A KEGG organism pathway
Organism: Clostridium sp. OS1-26 (Prokaryotes > Bacteria > Clostridia > Clostridium)
Projected from a reference pathway through KEGG orthologs, so not all of it need apply to this organism.
Only part of this genome's gene assignments is listed here.

## Reaction sequence 1 (genes listed for only part of it)
1) Acetyl-[acyl-carrier protein] + Malonyl-[acyl-carrier protein] => Acetoacetyl-[acp]. Acetyl-[acyl-carrier protein] + Malonyl-[acyl-carrier protein] <=> Acetoacetyl-[acp] + CO2 + Acyl-carrier protein (R04355, EC 2.3.1.179). Catalysed by 3-oxoacyl-[acyl-carrier-protein] synthase II: fabF (RCG18_06860), fabF (RCG18_23105).
2) Acetoacetyl-[acp] <=> (3R)-3-Hydroxybutanoyl-[acyl-carrier protein]. Reaction R04533.
3) (3R)-3-Hydroxybutanoyl-[acyl-carrier protein] <=> But-2-enoyl-[acyl-carrier protein]. (3R)-3-Hydroxybutanoyl-[acyl-carrier protein] <=> But-2-enoyl-[acyl-carrier protein] + H2O (R04428, EC 4.2.1.59). Catalysed by 3-hydroxyacyl-[acyl-carrier-protein] dehydratase: RCG18_23015.
4) But-2-enoyl-[acyl-carrier protein] <=> Butyryl-[acp]. Reaction R04429 or R04430.
5) Butyryl-[acp] + Malonyl-[acyl-carrier protein] => 3-Oxohexanoyl-[acp]. Butyryl-[acp] + Malonyl-[acyl-carrier protein] <=> 3-Oxohexanoyl-[acp] + CO2 + Acyl-carrier protein (R04952, EC 2.3.1.179). Catalysed by 3-oxoacyl-[acyl-carrier-protein] synthase II: fabF.
6) 3-Oxohexanoyl-[acp] <=> (3R)-3-Hydroxyhexanoyl-[acyl-carrier protein]. Reaction R04953.
7) (3R)-3-Hydroxyhexanoyl-[acyl-carrier protein] <=> trans-Hex-2-enoyl-[acp]. (3R)-3-Hydroxyhexanoyl-[acyl-carrier protein] <=> trans-Hex-2-enoyl-[acp] + H2O (R04954, EC 4.2.1.59). Catalysed by 3-hydroxyacyl-[acyl-carrier-protein] dehydratase: RCG18_23015.
8) trans-Hex-2-enoyl-[acp] <=> Hexanoyl-[acp]. Reaction R04955 or R04956.
9) Hexanoyl-[acp] + Malonyl-[acyl-carrier protein] => 3-Oxooctanoyl-[acp]. Hexanoyl-[acp] + Malonyl-[acyl-carrier protein] <=> 3-Oxooctanoyl-[acp] + CO2 + Acyl-carrier protein (R04957, EC 2.3.1.179). Catalysed by 3-oxoacyl-[acyl-carrier-protein] synthase II: fabF.
10) 3-Oxooctanoyl-[acp] <=> (3R)-3-Hydroxyoctanoyl-[acyl-carrier protein]. Reaction R04536.
11) (3R)-3-Hydroxyoctanoyl-[acyl-carrier protein] <=> trans-Oct-2-enoyl-[acp]. (3R)-3-Hydroxyoctanoyl-[acyl-carrier protein] <=> trans-Oct-2-enoyl-[acp] + H2O (R04537, EC 4.2.1.59). Catalysed by 3-hydroxyacyl-[acyl-carrier-protein] dehydratase: RCG18_23015.
12) trans-Oct-2-enoyl-[acp] <=> Octanoyl-[acp]. Reaction R04958 or R04959.
13) Octanoyl-[acp] + Malonyl-[acyl-carrier protein] => 3-Oxodecanoyl-[acp]. Octanoyl-[acp] + Malonyl-[acyl-carrier protein] <=> 3-Oxodecanoyl-[acp] + CO2 + Acyl-carrier protein (R04960, EC 2.3.1.179). Catalysed by 3-oxoacyl-[acyl-carrier-protein] synthase II: fabF.
14) 3-Oxodecanoyl-[acp] <=> (3R)-3-Hydroxydecanoyl-[acyl-carrier protein]. Reaction R04534.
15) (3R)-3-Hydroxydecanoyl-[acyl-carrier protein] <=> trans-Dec-2-enoyl-[acp]. (3R)-3-Hydroxydecanoyl-[acyl-carrier protein] <=> trans-Dec-2-enoyl-[acp] + H2O (R04535, EC 4.2.1.59). Catalysed by 3-hydroxyacyl-[acyl-carrier-protein] dehydratase: RCG18_23015.
16) trans-Dec-2-enoyl-[acp] <=> Decanoyl-[acp]. Reaction R04961 or R04962.
17) Decanoyl-[acp] + Malonyl-[acyl-carrier protein] => 3-Oxododecanoyl-[acp]. Decanoyl-[acp] + Malonyl-[acyl-carrier protein] <=> 3-Oxododecanoyl-[acp] + CO2 + Acyl-carrier protein (R04963, EC 2.3.1.179). Catalysed by 3-oxoacyl-[acyl-carrier-protein] synthase II: fabF.
18) 3-Oxododecanoyl-[acp] <=> (3R)-3-Hydroxydodecanoyl-[acyl-carrier protein]. Reaction R04964.
19) (3R)-3-Hydroxydodecanoyl-[acyl-carrier protein] <=> trans-Dodec-2-enoyl-[acp]. (3R)-3-Hydroxydodecanoyl-[acyl-carrier protein] <=> trans-Dodec-2-enoyl-[acp] + H2O (R04965, EC 4.2.1.59). Catalysed by 3-hydroxyacyl-[acyl-carrier-protein] dehydratase: RCG18_23015.
20) trans-Dodec-2-enoyl-[acp] <=> Dodecanoyl-[acyl-carrier protein]. Reaction R04724 or R04725.
21) Dodecanoyl-[acyl-carrier protein] + Malonyl-[acyl-carrier protein] => 3-Oxotetradecanoyl-[acp]. Dodecanoyl-[acyl-carrier protein] + Malonyl-[acyl-carrier protein] <=> 3-Oxotetradecanoyl-[acp] + CO2 + Acyl-carrier protein (R04726, EC 2.3.1.179). Catalysed by 3-oxoacyl-[acyl-carrier-protein] synthase II: fabF.
22) 3-Oxotetradecanoyl-[acp] <=> (3R)-3-Hydroxytetradecanoyl-[acyl-carrier protein]. Reaction R04566.
23) (3R)-3-Hydroxytetradecanoyl-[acyl-carrier protein] <=> trans-Tetradec-2-enoyl-[acp]. (3R)-3-Hydroxytetradecanoyl-[acyl-carrier protein] <=> trans-Tetradec-2-enoyl-[acp] + H2O (R04568, EC 4.2.1.59). Catalysed by 3-hydroxyacyl-[acyl-carrier-protein] dehydratase: RCG18_23015.
24) trans-Tetradec-2-enoyl-[acp] <=> Tetradecanoyl-[acp]. Reaction R04966 or R04967.
25) Tetradecanoyl-[acp] + Malonyl-[acyl-carrier protein] => 3-Oxohexadecanoyl-[acp]. Tetradecanoyl-[acp] + Malonyl-[acyl-carrier protein] <=> 3-Oxohexadecanoyl-[acp] + CO2 + Acyl-carrier protein (R04968, EC 2.3.1.179). Catalysed by 3-oxoacyl-[acyl-carrier-protein] synthase II: fabF.
26) 3-Oxohexadecanoyl-[acp] <=> (3R)-3-Hydroxypalmitoyl-[acyl-carrier protein]. Reaction R04543.
27) (3R)-3-Hydroxypalmitoyl-[acyl-carrier protein] <=> trans-Hexadec-2-enoyl-[acp]. (3R)-3-Hydroxypalmitoyl-[acyl-carrier protein] <=> trans-Hexadec-2-enoyl-[acp] + H2O (R04544, EC 4.2.1.59). Catalysed by 3-hydroxyacyl-[acyl-carrier-protein] dehydratase: RCG18_23015.
28) trans-Hexadec-2-enoyl-[acp] <=> Hexadecanoyl-[acp]. Reaction R04969 or R04970.

## Further reactions
* Acetyl-CoA <=> Malonyl-CoA. ATP + Acetyl-CoA + HCO3- <=> ADP + Orthophosphate + Malonyl-CoA (R00742, EC 6.4.1.2). Catalysed by acetyl-CoA carboxylase, biotin carboxylase subunit: RCG18_06845; acetyl-CoA carboxylase carboxyl transferase subunit beta: accD (RCG18_06840); acetyl-CoA carboxylase biotin carboxyl carrier protein: accB (RCG18_06855).
* Malonyl-CoA => Malonyl-[acyl-carrier protein]. Malonyl-CoA + Acyl-carrier protein <=> CoA + Malonyl-[acyl-carrier protein] (R01626, EC 2.3.1.39). Catalysed by [acyl-carrier-protein] S-malonyltransferase: fabD (RCG18_06870).
* Acyl-[acyl-carrier protein] + Malonyl-[acyl-carrier protein] => 3-Oxoacyl-[acyl-carrier protein]. Acyl-[acyl-carrier protein] + Malonyl-[acyl-carrier protein] <=> 3-Oxoacyl-[acyl-carrier protein] + CO2 + Acyl-carrier protein (R02768, EC 2.3.1.179). Catalysed by 3-oxoacyl-[acyl-carrier-protein] synthase II: fabF.
* (3R)-3-Hydroxyacyl-[acyl-carrier protein] <=> trans-2,3-Dehydroacyl-[acyl-carrier protein]. (3R)-3-Hydroxyacyl-[acyl-carrier protein] <=> trans-2,3-Dehydroacyl-[acyl-carrier protein] + H2O (R10208, EC 4.2.1.59). Catalysed by 3-hydroxyacyl-[acyl-carrier-protein] dehydratase: RCG18_23015.
* Hexadecanoyl-[acp] + Malonyl-[acyl-carrier protein] => 3-Oxostearoyl-[acp]. Hexadecanoyl-[acp] + Malonyl-[acyl-carrier protein] <=> 3-Oxostearoyl-[acp] + Acyl-carrier protein + CO2 (R07762, EC 2.3.1.179). Catalysed by 3-oxoacyl-[acyl-carrier-protein] synthase II: fabF.
* (3R)-3-Hydroxyoctadecanoyl-[acyl-carrier protein] <=> (2E)-Octadecenoyl-[acp]. (3R)-3-Hydroxyoctadecanoyl-[acyl-carrier protein] <=> (2E)-Octadecenoyl-[acp] + H2O (R07764, EC 2.3.1.-, 4.2.1.-). Catalysed by 3-hydroxyacyl-[acyl-carrier-protein] dehydratase: RCG18_23015.

The pathway described above: Fatty acid biosynthesis - Clostridium sp. OS1-26
KEGG pathway cloo00061
Class: Metabolism > Lipid metabolism

## Modules complete in this genome
* Fatty acid biosynthesis, elongation (M00083)
